Propanoate metabolism in Lactobacillus acidophilus
Subsystem of Lactobacillus acidophilus La-14 (Tjmoutinho/Lactobacillus), a genome-scale metabolic model of Lactobacillus acidophilus. It holds 6 reactions and 10 genes.
The model file names no subsystems; reactions are grouped by the subsystem or pathway that their identifiers have in BiGG, VMH, KEGG or MetaCyc, so a group may be only a fragment of its pathway.

1. (S)-2-Methyl-3-oxopropanoyl-CoA:pyruvate carboxyltransferase (rxn00678_c), EC 2.1.3.1
   Pyruvate + D-methylmalonyl-CoA ⇌ Oxaloacetate + Propionyl-CoA  (cytosol)
   Genes: 1314884_._3_._peg_._1323

2. Malonyl-CoA:pyruvate carboxytransferase (rxn00258_c), EC 2.1.3.1
   Pyruvate + Malonyl-CoA ⇌ Acetyl-CoA + Oxaloacetate  (cytosol)
   Genes: 1314884_._3_._peg_._1323

3. propanoyl-CoA:phosphate propanoyltransferase (rxn00670_c), EC 2.3.1.-, 2.3.1.222, 2.3.1.8
   Phosphate + Propionyl-CoA ⇌ CoA + Propionyl phosphate  (cytosol)
   Genes: 1314884_._3_._peg_._679

4. ATP:propanoate phosphotransferase (rxn00985_c), EC 2.7.2.1, 2.7.2.15
   ATP + Propionate ⇌ ADP + Propionyl phosphate  (cytosol)
   Genes: 1314884_._3_._peg_._1430 or 1314884_._3_._peg_._1801 or 1314884_._3_._peg_._449 or 1314884_._3_._peg_._710

5. 3-oxopropanoate:NADP+ oxidoreductase (CoA-malonylating) (rxn00532_c), EC 1.2.1.-, 1.2.1.18, 1.2.1.75
   NADP + CoA + 3-Oxopropanoate ⇌ NADPH + H+ + Malonyl-CoA  (cytosol)
   Genes: 1314884_._3_._peg_._826

6. 2-Hydroxybutyrate:NAD+ oxidoreductase (rxn00741_c), EC 1.1.1.27
   NAD + 2-Hydroxybutyrate ⇌ NADH + H+ + 2-Oxobutyrate  (cytosol)
   Genes: 1314884_._3_._peg_._1453 or 1314884_._3_._peg_._257 or 1314884_._3_._peg_._875